Primary amine metabolism in Escherichia coli 96 0932
Subsystem of AGORA2 Escherichia coli 96 0932, a genome-scale metabolic model of Escherichia coli 96 0932, version 2.01. It holds 3 reactions and 4 genes.

1. Octopamine hydro-lyase (deaminating) (OPMNHL)
   p-Hydroxyphenylethanolamine ⇌ (4-hydroxyphenyl)acetaldehyde + Ammonium  (cytosol)
   Genes: WP_000174589.1 or EC960932_RS10115

2. NADH:trimethylamine-N-oxide oxidoreductase, irreversible (FTMAORi)
   FAD + H2O + trimethylamine → FADH2 + H+ + Trimethylamine N-oxide  (cytosol)
   Genes: EC960932_RS12785 or EC960932_RS18275

3. NADH:trimethylamine-N-oxide oxidorductase, irreversible (NTMAORi)
   2 H+ + NADH + Trimethylamine N-oxide → H2O + NAD+ + trimethylamine  (cytosol)
   Genes: EC960932_RS18275 or EC960932_RS12785